One subsystem of Path2Models BMID000000140486, a genome-scale metabolic model of Legionella pneumophila (strain Lens): 5 reactions and 8 genes.
The model assigns no subsystems; reactions are grouped by the KEGG pathway of their KEGG reaction, so a group may be only a fragment of its pathway. Arrows are two-way because the pipeline did not curate directions.

1. (S)-3-Hydroxybutanoyl-CoA hydro-lyase, EC 4.2.1.-, 4.2.1.116, 4.2.1.17, 4.2.1.55
   H2O + crotonoyl-CoA(4-) <=> (S)-3-hydroxybutanoyl-CoA(4-)  (intracellular)
   Genes: lpl1429 or lpl0901
   KEGG R03026

2. 4-Nitrophenyl phosphate phosphohydrolase, EC 3.1.3.1, 3.1.3.2, 3.1.3.41
   H2O + 4-nitrophenyl phosphate <=> H(+) + 4-nitrophenolate + phosphate  (intracellular)
   Genes: lpl2511 or lpl1124
   KEGG R03024

3. Benzoyl phosphate phosphohydrolase, EC 3.6.1.7
   H2O + Benzoyl phosphate <=> 2 H(+) + benzoate + phosphate  (intracellular)
   Genes: lpl1848
   KEGG R01421

4. Nitrile aminohydrolase, EC 3.5.5.1, 3.5.5.5, 3.5.5.7
   2 H2O + benzonitrile <=> NH4(+) + benzoate  (intracellular)
   Genes: lpl0979
   KEGG R05591

5. Acylamide aminohydrolase, EC 3.5.1.13, 3.5.1.4, 3.5.5.1
   H2O + benzamide <=> NH4(+) + benzoate  (intracellular)
   Genes: lpl2277 or lpl2764
   KEGG R05590

Subsystem: Aminobenzoate degradation